poly(ribitol phosphate) wall teichoic acid biosynthesis I (B. subtilis) in an organism or community that the file does not name
Subsystem of ec042 (PaulineGHG/aucomana), a genome-scale metabolic model of an organism or community that the file does not name. It holds 3 reactions and 3 genes.

- sn-glycerol 3-phosphate + CTP + H+ => CDP-glycerol + diphosphate in the cytosol. putative glycerol-3-phosphate cytidylyltransferase, encoded by EC042_0259.
- UDP-N-acetyl-α-D-glucosamine + di-trans,octa-cis-undecaprenyl phosphate => α-D-GlcNAc-PP-Und + UMP in the cytosol. undecaprenyl-phosphate alpha-N-acetylglucosaminyltransferase, encoded by EC042_4161.
- UDP-N-acetyl-α-D-glucosamine <=> UDP-N-acetyl-α-D-mannosamine in the cytosol. UDP-N-acetyl-D-glucosamine 2-epimerase, encoded by EC042_4163.

Genes: EC042_0259, EC042_4161, EC042_4163